A KEGG organism pathway
Organism: Corynebacterium bovis (Prokaryotes > Bacteria > Actinomycetota > Corynebacterium)
Derived from the reference map by orthology, which does not show that the pathway is active here.
Only part of this genome's gene assignments is listed here. (part 2 of 2)

Further reactions
- Pyruvate <=> Acetyl-CoA. Pyruvate + CoA + NAD+ <=> Acetyl-CoA + CO2 + NADH + H+ (R00209, EC 1.2.1.104). Catalysed by pyruvate dehydrogenase E1 component: aceE (CBOVI_07050); dihydrolipoyl dehydrogenase: lpd; pyruvate dehydrogenase E2 component (dihydrolipoyllysine-residue acetyltransferase): dlaT (CBOVI_06855).
- Oxaloacetate <=> Phosphoenolpyruvate. GTP + Oxaloacetate <=> GDP + Phosphoenolpyruvate + CO2 (R00431, EC 4.1.1.32). Catalysed by phosphoenolpyruvate carboxykinase (GTP): pckG (CBOVI_09660).
- Oxaloacetate <=> Phosphoenolpyruvate. ITP + Oxaloacetate <=> IDP + Phosphoenolpyruvate + CO2 (R00726, EC 4.1.1.32). Catalysed by phosphoenolpyruvate carboxykinase (GTP): pckG.
- L-Tyrosine <=> 3-(4-Hydroxyphenyl)pyruvate. L-Tyrosine + 2-Oxoglutarate <=> 3-(4-Hydroxyphenyl)pyruvate + L-Glutamate (R00734, EC 2.6.1.9). Catalysed by histidinol-phosphate aminotransferase: pat, hisC.
- all-trans-Neurosporene <=> beta-Zeacarotene (R04801, EC 5.5.1.19). Catalysed by lycopene beta-cyclase: CBOVI_05570.
- Isopentenyl diphosphate + Geranyl diphosphate <=> 2-cis,6-trans-Farnesyl diphosphate. Geranyl diphosphate + Isopentenyl diphosphate <=> 2-cis,6-trans-Farnesyl diphosphate + Diphosphate (R08528, EC 2.5.1.68). Catalysed by short-chain Z-isoprenyl diphosphate synthase: uppS (CBOVI_03490).
- Dimethylallyl diphosphate <=> tRNA containing 6-isopentenyladenosine. Dimethylallyl diphosphate + tRNA adenine <=> Diphosphate + tRNA containing 6-isopentenyladenosine (R01122, EC 2.5.1.75). Catalysed by tRNA dimethylallyltransferase: miaA (CBOVI_04815).
- Dimethylallyl diphosphate <=> 1-Hydroxy-2-methyl-2-butenyl 4-diphosphate. Dimethylallyl diphosphate + 2 Oxidized ferredoxin + H2O <=> 1-Hydroxy-2-methyl-2-butenyl 4-diphosphate + 2 Reduced ferredoxin + 2 H+ (R08210, EC 1.17.7.4). Catalysed by 4-hydroxy-3-methylbut-2-en-1-yl diphosphate reductase: ispH.
- Menaquinone <=> Menaquinol. Menaquinone + H+ + NADH <=> Menaquinol + NAD+ (R02964, EC 1.6.5.2). Catalysed by NAD(P)H dehydrogenase (quinone): azoB (CBOVI_10470).
- Phenazine-1-carboxylate <=> 1-Hydroxyphenazine. Phenazine-1-carboxylate + NADH + Oxygen + H+ <=> 1-Hydroxyphenazine + NAD+ + CO2 + H2O (R11578, EC 1.14.13.218). Catalysed by 5-methylphenazine-1-carboxylate 1-monooxygenase: hpxO.
- 2,3-Dihydroxybenzoate <=> Enterochelin. 6 ATP + 3 2,3-Dihydroxybenzoate + 3 L-Serine <=> Enterochelin + 6 AMP + 6 Diphosphate (R07644, EC 6.3.2.14). Catalysed by enterobactin synthetase component D / holo-[acyl-carrier protein] synthase: npt (CBOVI_04665); 2,3-dihydroxybenzoate---[aryl-carrier protein] ligase: dhbE2 (CBOVI_09205); L-serine---[L-seryl-carrier protein] ligase: entF (CBOVI_09220).
- Isochorismate <=> Salicylate. Isochorismate <=> Salicylate + Pyruvate (R06602, EC 4.2.99.21). Catalysed by salicylate synthetase: mbtI (CBOVI_00295).
- Phylloquinol <=> Phylloquinone. Phylloquinone + NADH + H+ <=> Phylloquinol + NAD+ (R03816, EC 1.6.5.2). Catalysed by NAD(P)H dehydrogenase (quinone): azoB.
- (S)-2-Acetolactate <=> (R)-Acetoin. (S)-2-Acetolactate <=> (R)-Acetoin + CO2 (R02948, EC 4.1.1.5). Catalysed by acetolactate decarboxylase: alsD (CBOVI_09655).
- L-Valine <=> 3-Methyl-2-oxobutanoic acid. L-Valine + Pyruvate <=> 3-Methyl-2-oxobutanoic acid + L-Alanine (R01215, EC 2.6.1.66). Catalysed by alanine-synthesizing transaminase: alaA (CBOVI_09505).
- 2-Oxoglutarate <=> Succinyl-CoA. 2-Oxoglutarate + CoA + NAD+ <=> Succinyl-CoA + CO2 + NADH + H+ (R08549, EC 1.2.1.105). Catalysed by dihydrolipoyl dehydrogenase: lpd; multifunctional 2-oxoglutarate metabolism enzyme: odhA (CBOVI_03795).
- L-Glutamate <=> 2-Oxoglutarate. 2 L-Glutamate + NADP+ <=> L-Glutamine + 2-Oxoglutarate + NADPH + H+ (R00114, EC 1.4.1.13). Catalysed by glutamate synthase (NADPH) large chain: gltB2 (CBOVI_10090); glutamate synthase (NADPH) small chain: gltB1 (CBOVI_10085).
- L-Glutamate <=> L-Glutamyl 5-phosphate. ATP + L-Glutamate <=> ADP + L-Glutamyl 5-phosphate (R00239, EC 2.7.2.11). Catalysed by glutamate 5-kinase: proB (CBOVI_07575).
- L-Glutamate <=> N-Acetyl-L-glutamate. Acetyl-CoA + L-Glutamate <=> CoA + N-Acetyl-L-glutamate (R00259, EC 2.3.1.1). Catalysed by glutamate N-acetyltransferase / amino-acid N-acetyltransferase: argJ (CBOVI_06230); N-acetylglutamate synthase: mshD2 (CBOVI_09015).
- N-Acetyl-L-glutamate <=> N-Acetyl-L-glutamate 5-phosphate. ATP + N-Acetyl-L-glutamate <=> ADP + N-Acetyl-L-glutamate 5-phosphate (R02649, EC 2.7.2.8). Catalysed by acetylglutamate kinase: argB (CBOVI_06225).
- Uroporphyrinogen I <=> Coproporphyrinogen I. Uroporphyrinogen I <=> Coproporphyrinogen I + 4 CO2 (R04972, EC 4.1.1.37). Catalysed by uroporphyrinogen decarboxylase: hemE.
- Coproporphyrinogen III <=> Coproporphyrin III. Coproporphyrinogen III + 3 Oxygen <=> Coproporphyrin III + 3 Hydrogen peroxide (R04178, EC 1.3.3.15). Catalysed by protoporphyrinogen/coproporphyrinogen III oxidase: hemY.
- Heme <=> Heme O. Heme + H2O + trans,trans-Farnesyl diphosphate <=> Heme O + Diphosphate (R07411, EC 2.5.1.141). Catalysed by heme o synthase: ctaB (CBOVI_05510).
- Heme O <=> Heme A. Heme O + H2O + 2 Acceptor <=> Heme A + 2 Reduced acceptor (R07412, EC 1.17.99.9). Catalysed by heme a synthase: ctaA (CBOVI_05515).
- Heme <=> Biliverdin. Heme + 6 Reduced ferredoxin + 3 Oxygen + 6 H+ <=> Biliverdin + Fe2+ + CO + 6 Oxidized ferredoxin + 3 H2O (R11579, EC 1.14.15.20). Catalysed by heme oxygenase (biliverdin-producing, ferredoxin): hmuO (CBOVI_06925).
- 3-Phospho-D-glycerate <=> 3-Phospho-D-glyceroyl phosphate. ATP + 3-Phospho-D-glycerate <=> ADP + 3-Phospho-D-glyceroyl phosphate (R01512, EC 2.7.2.3). Catalysed by phosphoglycerate kinase: pgk (CBOVI_05465).
- 3-Phospho-D-glycerate <=> 3-Phosphonooxypyruvate. 3-Phospho-D-glycerate + NAD+ <=> 3-Phosphonooxypyruvate + NADH + H+ (R01513, EC 1.1.1.95). Catalysed by D-3-phosphoglycerate dehydrogenase / 2-oxoglutarate reductase: serA (CBOVI_04200).
- L-Serine <=> Pyruvate. L-Serine <=> Pyruvate + Ammonia (R00220, EC 4.3.1.17, 4.3.1.19). Catalysed by L-serine dehydratase: sdaA (CBOVI_03255); threonine dehydratase: ilvA (CBOVI_04065).
- L-Serine <=> O-Phospho-L-serine. O-Phospho-L-serine + H2O <=> L-Serine + Orthophosphate (R00582, EC 3.1.3.3). Catalysed by phosphoserine phosphatase: serB3 (CBOVI_07900).
- O-Phospho-L-serine <=> 3-Phosphonooxypyruvate. O-Phospho-L-serine + 2-Oxoglutarate <=> 3-Phosphonooxypyruvate + L-Glutamate (R04173, EC 2.6.1.52). Catalysed by phosphoserine aminotransferase: serC (CBOVI_08285).
- L-Cystathionine <=> L-Homocysteine. L-Cystathionine + H2O <=> L-Homocysteine + Ammonia + Pyruvate (R01286, EC 4.4.1.13). Catalysed by cysteine-S-conjugate beta-lyase: patB (CBOVI_07290).
- 2-(2'-Methylthio)ethylmalic acid <=> 3-(2'-Methylthio)ethylmalic acid (R08620, EC 4.2.1.170). Catalysed by 3-isopropylmalate/(R)-2-methylmalate dehydratase large subunit: leuC.
- 2-Oxo-5-methylthiopentanoic acid <=> Homomethionine. 2-Oxo-5-methylthiopentanoic acid + L-Amino acid <=> Homomethionine + 2-Oxo acid (R08622, EC 2.6.1.-). Catalysed by branched-chain amino acid aminotransferase: ilvE1.
- L-Homocysteine <=> L-Methionine. 5-Methyltetrahydropteroyltri-L-glutamate + L-Homocysteine <=> Tetrahydropteroyltri-L-glutamate + L-Methionine (R04405, EC 2.1.1.14). Catalysed by 5-methyltetrahydropteroyltriglutamate--homocysteine methyltransferase: metE (CBOVI_09225).
- 2-Phospho-D-glycerate <=> Phosphoenolpyruvate. 2-Phospho-D-glycerate <=> Phosphoenolpyruvate + H2O (R00658, EC 4.2.1.11). Catalysed by enolase 1/2/3: eno (CBOVI_03380).
- 2-Phospho-D-glycerate <=> 3-Phospho-D-glycerate (R01518, EC 5.4.2.11). Catalysed by 2,3-bisphosphoglycerate-dependent phosphoglycerate mutase: gpmA (CBOVI_01475).
- Ammonia <=> L-Glutamine. L-Glutamine + H2O <=> L-Glutamate + Ammonia (R00256, EC 3.5.1.2, 6.3.5.5). Catalysed by carbamoyl-phosphate synthase large subunit: carB; carbamoyl-phosphate synthase small subunit: carA; phosphoribosylformylglycinamidine synthase subunit PurQ / glutaminase: purQ (CBOVI_08545).
- L-Proline <=> (S)-1-Pyrroline-5-carboxylate. L-Proline + NAD+ <=> (S)-1-Pyrroline-5-carboxylate + NADH + H+ (R01248, EC 1.5.1.2). Catalysed by pyrroline-5-carboxylate reductase: proC (CBOVI_01505).
- L-Proline <=> (S)-1-Pyrroline-5-carboxylate. L-Proline + NADP+ <=> (S)-1-Pyrroline-5-carboxylate + NADPH + H+ (R01251, EC 1.5.1.2). Catalysed by pyrroline-5-carboxylate reductase: proC.
- L-Proline <=> (S)-1-Pyrroline-5-carboxylate. L-Proline + Quinone <=> (S)-1-Pyrroline-5-carboxylate + Hydroquinone (R01253, EC 1.5.5.2). Catalysed by RHH-type transcriptional regulator, proline utilization regulon repressor / proline dehydrogenase / delta 1-pyrroline-5-carboxylate dehydrogenase: putA (CBOVI_08045).
- ATP + Glycerol <=> ADP + sn-Glycerol 3-phosphate (R00847, EC 2.7.1.30). Catalysed by glycerol kinase: glpK (CBOVI_02570).
- Links sn-Glycerol 3-phosphate and Glycerol. sn-Glycerol 3-phosphate + H2O <=> Glycerol + Orthophosphate (R00841, EC 3.1.3.21). Catalysed by glycerol-1-phosphatase: yutF (CBOVI_06140).
- Links Glycerol and Glycerone. Glycerol + NAD+ <=> Glycerone + NADH + H+ (R01034, EC 1.1.1.6). Catalysed by glycerol dehydrogenase: gldA (CBOVI_03315).
- ATP + Glycerone <=> ADP + Glycerone phosphate (R01011, EC 2.7.1.29). Catalysed by triose/dihydroxyacetone kinase / FAD-AMP lyase (cyclizing): dhaK (CBOVI_03310).
- Links Triacylglycerol and 1,2-Diacyl-sn-glycerol. Triacylglycerol + H2O <=> 1,2-Diacyl-sn-glycerol + Fatty acid (R02250, EC 3.1.1.3). Catalysed by triacylglycerol lipase: lipA2 (CBOVI_08625).
- Phosphatidate <=> CDP-diacylglycerol. CTP + Phosphatidate <=> Diphosphate + CDP-diacylglycerol (R01799, EC 2.7.7.41). Catalysed by phosphatidate cytidylyltransferase: cdsA (CBOVI_04540).
- Phosphatidate <=> 1-Acyl-sn-glycerol 3-phosphate. Phosphatidate + CoA <=> 1-Acyl-sn-glycerol 3-phosphate + Acyl-CoA (R02241, EC 2.3.1.51). Catalysed by 1-acyl-sn-glycerol-3-phosphate acyltransferase: CBOVI_06750.
- Phosphatidylcholine <=> 1,2-Diacyl-sn-glycerol. Phosphatidylcholine + H2O <=> 1,2-Diacyl-sn-glycerol + Choline phosphate (R01312, EC 3.1.4.3). Catalysed by phospholipase C: plcN (CBOVI_07670).
- 1,2-Diacyl-sn-glycerol <=> Phosphatidate. ATP + 1,2-Diacyl-sn-glycerol <=> ADP + Phosphatidate (R02240, EC 2.7.1.107). Catalysed by diacylglycerol kinase (ATP): dagK (CBOVI_00710).
- Links Triacylglycerol and 1,2-Diacyl-sn-glycerol. Triacylglycerol + CoA <=> 1,2-Diacyl-sn-glycerol + Acyl-CoA (R02251, EC 2.3.1.20). Catalysed by wax synthase / diacylglycerol O-acyltransferase: tgs1 (CBOVI_10050).
- Phosphatidylethanolamine <=> 1,2-Diacyl-sn-glycerol. Phosphatidylethanolamine + H2O <=> 1,2-Diacyl-sn-glycerol + Ethanolamine phosphate (R02052, EC 3.1.4.3). Catalysed by phospholipase C: plcN.
- ADP <=> ATP. ATP + NDP <=> ADP + Nucleoside triphosphate (R00331, EC 2.7.4.6). Catalysed by nucleoside-diphosphate kinase: ndk (CBOVI_07605).
- L-Glutamate 5-semialdehyde <=> L-Glutamyl 5-phosphate. L-Glutamate 5-semialdehyde + Orthophosphate + NADP+ <=> L-Glutamyl 5-phosphate + NADPH + H+ (R03313, EC 1.2.1.41). Catalysed by glutamate-5-semialdehyde dehydrogenase: proA (CBOVI_07570).
- N-Acetyl-L-glutamate 5-semialdehyde <=> N-Acetyl-L-glutamate 5-phosphate. N-Acetyl-L-glutamate 5-semialdehyde + Orthophosphate + NADP+ <=> N-Acetyl-L-glutamate 5-phosphate + NADPH + H+ (R03443, EC 1.2.1.38). Catalysed by N-acetyl-gamma-glutamyl-phosphate reductase: argC (CBOVI_06235).
- sn-Glycerol 3-phosphate <=> Glycerone phosphate. sn-Glycerol 3-phosphate + NAD+ <=> Glycerone phosphate + NADH + H+ (R00842, EC 1.1.1.94). Catalysed by glycerol-3-phosphate dehydrogenase (NAD(P)+): gpsA (CBOVI_04305).
- sn-Glycerol 3-phosphate <=> Glycerone phosphate. sn-Glycerol 3-phosphate + NADP+ <=> Glycerone phosphate + NADPH + H+ (R00844, EC 1.1.1.94). Catalysed by glycerol-3-phosphate dehydrogenase (NAD(P)+): gpsA.
- sn-Glycerol 3-phosphate <=> Glycerone phosphate. sn-Glycerol 3-phosphate + FAD <=> Glycerone phosphate + FADH2 (R00848, EC 1.1.5.3). Catalysed by glycerol-3-phosphate dehydrogenase: glpD (CBOVI_00700).
- D-Ribulose 5-phosphate <=> D-Xylulose 5-phosphate (R01529, EC 5.1.3.1). Catalysed by ribulose-phosphate 3-epimerase: rpe (CBOVI_05410).
- 2-Polyprenyl-6-methoxy-1,4-benzoquinone <=> 2-Polyprenyl-3-methyl-6-methoxy-1,4-benzoquinone. 2-Polyprenyl-6-methoxy-1,4-benzoquinone + S-Adenosyl-L-methionine <=> 2-Polyprenyl-3-methyl-6-methoxy-1,4-benzoquinone + S-Adenosyl-L-homocysteine (R08774). Catalysed by demethylmenaquinone methyltransferase / 2-methoxy-6-polyprenyl-1,4-benzoquinol methylase: ubiE.
- D-Fructose 6-phosphate <=> D-Fructose 1,6-bisphosphate. ATP + D-Fructose 6-phosphate <=> ADP + D-Fructose 1,6-bisphosphate (R00756, EC 2.7.1.11). Catalysed by ATP-dependent phosphofructokinase / diphosphate-dependent phosphofructokinase: pfkA (CBOVI_04095).
- D-Fructose 1,6-bisphosphate <=> Glycerone phosphate + D-Glyceraldehyde 3-phosphate (R01068, EC 4.1.2.13). Catalysed by fructose-bisphosphate aldolase, class II: fba (CBOVI_09330).
- D-Glyceraldehyde 3-phosphate <=> Glycerone phosphate (R01015, EC 5.3.1.1). Catalysed by triosephosphate isomerase (TIM): tpiA (CBOVI_05470).
- D-Glyceraldehyde 3-phosphate <=> 3-Phospho-D-glyceroyl phosphate. D-Glyceraldehyde 3-phosphate + Orthophosphate + NAD+ <=> 3-Phospho-D-glyceroyl phosphate + NADH + H+ (R01061, EC 1.2.1.12). Catalysed by glyceraldehyde 3-phosphate dehydrogenase (phosphorylating): gap (CBOVI_05460).
- D-Glyceraldehyde 3-phosphate + D-Fructose 6-phosphate <=> D-Erythrose 4-phosphate + D-Xylulose 5-phosphate. D-Fructose 6-phosphate + D-Glyceraldehyde 3-phosphate <=> D-Erythrose 4-phosphate + D-Xylulose 5-phosphate (R01067, EC 2.2.1.1). Catalysed by transketolase: tkt (CBOVI_05505).
- D-Glyceraldehyde 3-phosphate + Sedoheptulose 7-phosphate <=> D-Xylulose 5-phosphate + D-Ribose 5-phosphate. Sedoheptulose 7-phosphate + D-Glyceraldehyde 3-phosphate <=> D-Ribose 5-phosphate + D-Xylulose 5-phosphate (R01641, EC 2.2.1.1). Catalysed by transketolase: tkt.
- D-Ribose 5-phosphate <=> 5-Phospho-alpha-D-ribose 1-diphosphate. ATP + D-Ribose 5-phosphate <=> AMP + 5-Phospho-alpha-D-ribose 1-diphosphate (R01049, EC 2.7.6.1). Catalysed by ribose-phosphate pyrophosphokinase: prs (CBOVI_03330).
- D-Ribose 5-phosphate <=> D-Ribulose 5-phosphate (R01056, EC 5.3.1.6). Catalysed by ribose 5-phosphate isomerase B: rpiB (CBOVI_07690).
- D-Glyceraldehyde 3-phosphate + Sedoheptulose 7-phosphate <=> D-Erythrose 4-phosphate + D-Fructose 6-phosphate. Sedoheptulose 7-phosphate + D-Glyceraldehyde 3-phosphate <=> D-Erythrose 4-phosphate + D-Fructose 6-phosphate (R08575, EC 2.2.1.2). Catalysed by transaldolase: tal (CBOVI_05500).
- D-Fructose 6-phosphate <=> D-Fructose 1,6-bisphosphate. D-Fructose 1,6-bisphosphate + H2O <=> D-Fructose 6-phosphate + Orthophosphate (R00762, EC 3.1.3.11). Catalysed by fructose-1,6-bisphosphatase II: glpX (CBOVI_03560).
- D-Fructose 6-phosphate <=> D-Fructose 1,6-bisphosphate. Diphosphate + D-Fructose 6-phosphate <=> Orthophosphate + D-Fructose 1,6-bisphosphate (R00764, EC 2.7.1.90). Catalysed by ATP-dependent phosphofructokinase / diphosphate-dependent phosphofructokinase: pfkA.
- 2-Oxoadipate <=> Glutaryl-CoA. 2-Oxoadipate + CoA + NAD+ <=> Glutaryl-CoA + CO2 + NADH + H+ (R01933, EC 1.2.1.-). Catalysed by dihydrolipoyl dehydrogenase: lpd.
- Indole <=> L-Tryptophan. L-Serine + Indole <=> L-Tryptophan + H2O (R00674, EC 4.2.1.20). Catalysed by tryptophan synthase alpha chain: trpA; tryptophan synthase beta chain: trpB.
- Propanoyl-CoA <=> (S)-Methylmalonyl-CoA. ATP + Propanoyl-CoA + HCO3- <=> ADP + Orthophosphate + (S)-Methylmalonyl-CoA (R01859, EC 6.4.1.3). Catalysed by acetyl-CoA/propionyl-CoA/long-chain acyl-CoA carboxylase, biotin carboxylase, biotin carboxyl carrier protein: accA1; propionyl-CoA/long-chain acyl-CoA carboxylase carboxyl transferase subunit: accD1 (CBOVI_02610); acyl-CoA carboxylase epsilon subunit: CBOVI_02605.
- Prephenate <=> 3-(4-Hydroxyphenyl)pyruvate. Prephenate + NAD+ <=> 3-(4-Hydroxyphenyl)pyruvate + CO2 + NADH + H+ (R01728, EC 1.3.1.12). Catalysed by prephenate dehydrogenase: CBOVI_00970.
- Isocitrate <=> Oxalosuccinate. Isocitrate + NADP+ <=> Oxalosuccinate + NADPH + H+ (R01899, EC 1.1.1.42). Catalysed by isocitrate dehydrogenase: icd (CBOVI_02430).
- Oxalosuccinate <=> 2-Oxoglutarate. Oxalosuccinate <=> 2-Oxoglutarate + CO2 (R00268, EC 1.1.1.42). Catalysed by isocitrate dehydrogenase: icd.
- (S)-Malate <=> Oxaloacetate. (S)-Malate + Quinone <=> Oxaloacetate + Hydroquinone (R00361, EC 1.1.5.4). Catalysed by malate dehydrogenase (quinone): mqo (CBOVI_04595).
- (S)-Malate <=> Fumarate. (S)-Malate <=> Fumarate + H2O (R01082, EC 4.2.1.2). Catalysed by fumarate hydratase, class II: fumC (CBOVI_03555).
- D-Glucose 1-phosphate <=> alpha-D-Glucose 6-phosphate (R00959, EC 5.4.2.2). Catalysed by phosphoglucomutase: pgm (CBOVI_08005).
- alpha-D-Glucose 6-phosphate <=> beta-D-Glucose 6-phosphate (R02739, EC 5.3.1.9). Catalysed by glucose-6-phosphate isomerase: pgi (CBOVI_08070).
- beta-D-Glucose 6-phosphate <=> D-Glucono-1,5-lactone 6-phosphate. beta-D-Glucose 6-phosphate + NADP+ <=> D-Glucono-1,5-lactone 6-phosphate + NADPH + H+ (R02736, EC 1.1.1.363, 1.1.1.49). Catalysed by glucose-6-phosphate 1-dehydrogenase: zwf (CBOVI_05495).
- D-Glucono-1,5-lactone 6-phosphate <=> 6-Phospho-D-gluconate. D-Glucono-1,5-lactone 6-phosphate + H2O <=> 6-Phospho-D-gluconate (R02035, EC 3.1.1.31). Catalysed by 6-phosphogluconolactonase: pgl (CBOVI_05485).
- 6-Phospho-D-gluconate <=> D-Ribulose 5-phosphate. 6-Phospho-D-gluconate + NADP+ <=> D-Ribulose 5-phosphate + CO2 + NADPH + H+ (R01528, EC 1.1.1.44). Catalysed by 6-phosphogluconate dehydrogenase: gndA (CBOVI_05980).
- 6-Phospho-D-gluconate <=> D-Ribulose 5-phosphate. 6-Phospho-D-gluconate + NAD+ <=> D-Ribulose 5-phosphate + CO2 + NADH + H+ (R10221, EC 1.1.1.343). Catalysed by 6-phosphogluconate dehydrogenase: gndA.
- beta-D-Glucose 6-phosphate <=> D-Glucono-1,5-lactone 6-phosphate. beta-D-Glucose 6-phosphate + NAD+ <=> D-Glucono-1,5-lactone 6-phosphate + NADH + H+ (R10907, EC 1.1.1.363). Catalysed by glucose-6-phosphate 1-dehydrogenase: zwf.
- alpha-D-Glucose 6-phosphate <=> beta-D-Fructose 6-phosphate (R02740, EC 5.3.1.9). Catalysed by glucose-6-phosphate isomerase: pgi.
- alpha-D-Glucose 6-phosphate <=> D-Fructose 6-phosphate (R13199, EC 5.3.1.9). Catalysed by glucose-6-phosphate isomerase: pgi.
- D-Glucose 1-phosphate <=> D-Glucose 6-phosphate (R08639, EC 5.4.2.2). Catalysed by phosphoglucomutase: pgm.
- D-Glucose 6-phosphate <=> D-Glucose. ATP + D-Glucose <=> ADP + D-Glucose 6-phosphate (R00299, EC 2.7.1.2). Catalysed by glucokinase: glkA (CBOVI_06755).
- D-Glucose 6-phosphate <=> D-Fructose 6-phosphate (R00771, EC 5.3.1.9). Catalysed by glucose-6-phosphate isomerase: pgi.
- D-Glucose 6-phosphate <=> 1D-myo-Inositol 3-phosphate (R07324, EC 5.5.1.4). Catalysed by myo-inositol-1-phosphate synthase: ino1 (CBOVI_10400).
- 1D-myo-Inositol 3-phosphate <=> myo-Inositol. 1D-myo-Inositol 3-phosphate + H2O <=> myo-Inositol + Orthophosphate (R01187, EC 3.1.3.25). Catalysed by myo-inositol-1(or 4)-monophosphatase: impA (CBOVI_06435).
- alpha,alpha-Trehalose <=> D-Glucose. alpha,alpha-Trehalose + Orthophosphate <=> D-Glucose + beta-D-Glucose 1-phosphate (R02727, EC 2.4.1.64). Catalysed by alpha,alpha-trehalose phosphorylase: treP (CBOVI_01410).
- L-Homoserine <=> O-Succinyl-L-homoserine. Succinyl-CoA + L-Homoserine <=> CoA + O-Succinyl-L-homoserine (R01777, EC 2.3.1.46). Catalysed by homoserine O-acetyltransferase/O-succinyltransferase: metX (CBOVI_02420).
- O-Succinyl-L-homoserine <=> Succinate + L-Cystathionine. O-Succinyl-L-homoserine + L-Cysteine <=> L-Cystathionine + Succinate (R03260, EC 2.5.1.48). Catalysed by cystathionine gamma-synthase: metB (CBOVI_00600).
- Succinate <=> Fumarate. Quinone + Succinate <=> Hydroquinone + Fumarate (R02164, EC 1.3.5.1). Catalysed by succinate dehydrogenase flavoprotein subunit: frdA (CBOVI_01420); succinate dehydrogenase iron-sulfur subunit: frdB (CBOVI_01425); succinate dehydrogenase cytochrome b subunit: CBOVI_01415.
- Succinate <=> Succinyl-CoA. Succinyl-CoA + Acetate <=> Acetyl-CoA + Succinate (R10343, EC 2.8.3.18). Catalysed by succinyl-CoA:acetate CoA-transferase: cat1 (CBOVI_08450).
- L-Threonine <=> 2-Oxobutanoate. L-Threonine <=> 2-Oxobutanoate + Ammonia (R00996, EC 4.3.1.19). Catalysed by threonine dehydratase: ilvA.
- Fe-coproporphyrin III <=> Coproporphyrin III. Fe-coproporphyrin III + 2 H+ <=> Coproporphyrin III + Fe2+ (R11329, EC 4.99.1.9). Catalysed by protoporphyrin/coproporphyrin ferrochelatase: hemH.
- Aminofructose 6-phosphate <=> Iminoerythrose 4-phosphate. Aminofructose 6-phosphate + D-Ribose 5-phosphate <=> Iminoerythrose 4-phosphate + Sedoheptulose 7-phosphate (R06590, EC 2.2.1.1). Catalysed by transketolase: tkt.
- AMP <=> ADP. ATP + AMP <=> 2 ADP (R00127, EC 2.7.4.3). Catalysed by adenylate kinase: adk (CBOVI_02075).
- IMP <=> 1-(5'-Phosphoribosyl)-5-formamido-4-imidazolecarboxamide. IMP + H2O <=> 1-(5'-Phosphoribosyl)-5-formamido-4-imidazolecarboxamide (R01127, EC 3.5.4.10). Catalysed by phosphoribosylaminoimidazolecarboxamide formyltransferase / IMP cyclohydrolase: purH (CBOVI_03030).
- IMP <=> Xanthosine 5'-phosphate. IMP + NAD+ + H2O <=> Xanthosine 5'-phosphate + NADH + H+ (R01130, EC 1.1.1.205). Catalysed by IMP dehydrogenase: guaB (CBOVI_02275), CBOVI_02280.
- Xanthosine 5'-phosphate <=> Xanthine. Xanthosine 5'-phosphate + Diphosphate <=> Xanthine + 5-Phospho-alpha-D-ribose 1-diphosphate (R02142, EC 2.4.2.8). Catalysed by hypoxanthine phosphoribosyltransferase: hpt (CBOVI_08885).
- Xanthosine 5'-phosphate <=> Xanthosine. Xanthosine 5'-phosphate + H2O <=> Xanthosine + Orthophosphate (R02719, EC 3.1.3.5). Catalysed by 5'-nucleotidase: nagD (CBOVI_07055).
- Xanthosine <=> Xanthine. Xanthosine + H2O <=> Xanthine + D-Ribose (R02143, EC 3.2.2.1). Catalysed by purine nucleosidase: rihB (CBOVI_09240).
- Xanthosine <=> Xanthine. Xanthosine + Orthophosphate <=> Xanthine + alpha-D-Ribose 1-phosphate (R02297, EC 2.4.2.1). Catalysed by purine-nucleoside phosphorylase: punA (CBOVI_02555).
- Sulfate <=> Adenylyl sulfate. ATP + Sulfate <=> Diphosphate + Adenylyl sulfate (R00529, EC 2.7.7.4). Catalysed by sulfate adenylyltransferase subunit 1: cysNC (CBOVI_09120); sulfate adenylyltransferase subunit 2: cysD (CBOVI_09125).
- L-Asparagine <=> L-Aspartate. ATP + L-Aspartate + L-Glutamine + H2O <=> AMP + Diphosphate + L-Asparagine + L-Glutamate (R00578, EC 6.3.5.4). Catalysed by asparagine synthase (glutamine-hydrolysing): asnB (CBOVI_06815).
- (S)-Lactate <=> Pyruvate. (S)-Lactate + NAD+ <=> Pyruvate + NADH + H+ (R00703, EC 1.1.1.27). Catalysed by L-lactate dehydrogenase: ldhA (CBOVI_09910).
- Ethanol <=> Acetaldehyde. Ethanol + NADP+ <=> Acetaldehyde + NADPH + H+ (R00746, EC 1.1.1.2). Catalysed by alcohol dehydrogenase (NADP+): adhC2 (CBOVI_10335).
- 5-Phosphoribosylamine <=> 5-Phospho-alpha-D-ribose 1-diphosphate. 5-Phosphoribosylamine + Diphosphate + L-Glutamate <=> L-Glutamine + 5-Phospho-alpha-D-ribose 1-diphosphate + H2O (R01072, EC 2.4.2.14). Catalysed by amidophosphoribosyltransferase: purF (CBOVI_08525).
- L-Leucine <=> 4-Methyl-2-oxopentanoate. L-Leucine + 2-Oxoglutarate <=> 4-Methyl-2-oxopentanoate + L-Glutamate (R01090, EC 2.6.1.42). Catalysed by branched-chain amino acid aminotransferase: ilvE1.
- Butanoyl-CoA <=> Crotonoyl-CoA. Butanoyl-CoA + FAD <=> FADH2 + Crotonoyl-CoA (R01175, EC 1.3.3.6, 1.3.8.7). Catalysed by acyl-CoA oxidase: acrC1; acyl-CoA dehydrogenase: acrC2 (CBOVI_08805).
- alpha-D-Glucose <=> beta-D-Glucose (R01602, EC 5.1.3.3). Catalysed by aldose 1-epimerase: galM (CBOVI_06185).
- beta-D-Glucose <=> beta-D-Glucose 6-phosphate. ATP + beta-D-Glucose <=> ADP + beta-D-Glucose 6-phosphate (R01600, EC 2.7.1.2). Catalysed by glucokinase: glkA.
- beta-D-Glucose <=> beta-D-Glucose 6-phosphate. Polyphosphate + beta-D-Glucose <=> Polyphosphate + beta-D-Glucose 6-phosphate (R02187, EC 2.7.1.63). Catalysed by polyphosphate glucokinase: ppgK (CBOVI_04965).
- Apo-[acyl-carrier protein] <=> Acyl-carrier protein. CoA + Apo-[acyl-carrier protein] <=> Adenosine 3',5'-bisphosphate + Acyl-carrier protein (R01625, EC 2.7.8.7). Catalysed by enterobactin synthetase component D / holo-[acyl-carrier protein] synthase: npt.
- alpha-D-Glucose <=> alpha-D-Glucose 6-phosphate. ATP + alpha-D-Glucose <=> ADP + alpha-D-Glucose 6-phosphate (R01786, EC 2.7.1.2). Catalysed by glucokinase: glkA.
- (S)-3-Hydroxybutanoyl-CoA <=> Acetoacetyl-CoA. (S)-3-Hydroxybutanoyl-CoA + NAD+ <=> Acetoacetyl-CoA + NADH + H+ (R01975, EC 1.1.1.35). Catalysed by 3-hydroxyacyl-CoA dehydrogenase / enoyl-CoA hydratase / 3-hydroxybutyryl-CoA epimerase: fadJ (CBOVI_09640).
- alpha-D-Glucose <=> alpha-D-Glucose 6-phosphate. Polyphosphate + alpha-D-Glucose <=> Polyphosphate + alpha-D-Glucose 6-phosphate (R02189, EC 2.7.1.63). Catalysed by polyphosphate glucokinase: ppgK.
- Long-chain alcohol <=> Wax ester. Long-chain acyl-CoA + Long-chain alcohol <=> CoA + Wax ester (R13459, EC 2.3.1.75). Catalysed by wax synthase / diacylglycerol O-acyltransferase: tgs1.
- (S)-3-Hydroxybutanoyl-CoA <=> Crotonoyl-CoA. (S)-3-Hydroxybutanoyl-CoA <=> Crotonoyl-CoA + H2O (R03026, EC 4.2.1.17). Catalysed by enoyl-CoA hydratase: echA8 (CBOVI_08400); 3-hydroxyacyl-CoA dehydrogenase / enoyl-CoA hydratase / 3-hydroxybutyryl-CoA epimerase: fadJ.
- (S)-2-Methylbutanoyl-CoA <=> 2-Methylbut-2-enoyl-CoA. (S)-2-Methylbutanoyl-CoA + Acceptor <=> 2-Methylbut-2-enoyl-CoA + Reduced acceptor (R03172, EC 1.3.8.7). Catalysed by acyl-CoA dehydrogenase: acrC2.
- 5-Phosphoribosylamine <=> 5'-Phosphoribosylglycinamide. ATP + 5-Phosphoribosylamine + Glycine <=> ADP + Orthophosphate + 5'-Phosphoribosylglycinamide (R04144, EC 6.3.4.13). Catalysed by phosphoribosylamine---glycine ligase: purD (CBOVI_08615).
- 5'-Phosphoribosylglycinamide <=> 5'-Phosphoribosyl-N-formylglycinamide. 10-Formyltetrahydrofolate + 5'-Phosphoribosylglycinamide <=> Tetrahydrofolate + 5'-Phosphoribosyl-N-formylglycinamide (R04325, EC 2.1.2.2). Catalysed by phosphoribosylglycinamide formyltransferase 1: purN (CBOVI_03025).
- 5'-Phosphoribosyl-N-formylglycinamide <=> 2-(Formamido)-N1-(5'-phosphoribosyl)acetamidine. ATP + 5'-Phosphoribosyl-N-formylglycinamide + L-Glutamine + H2O <=> ADP + Orthophosphate + 2-(Formamido)-N1-(5'-phosphoribosyl)acetamidine + L-Glutamate (R04463, EC 6.3.5.3). Catalysed by phosphoribosylformylglycinamidine synthase subunit PurS: CBOVI_08550; phosphoribosylformylglycinamidine synthase subunit PurQ / glutaminase: purQ; phosphoribosylformylglycinamidine synthase subunit PurL: purL (CBOVI_08540).
- 2-(Formamido)-N1-(5'-phosphoribosyl)acetamidine <=> Aminoimidazole ribotide. ATP + 2-(Formamido)-N1-(5'-phosphoribosyl)acetamidine <=> ADP + Orthophosphate + Aminoimidazole ribotide (R04208, EC 6.3.3.1). Catalysed by phosphoribosylformylglycinamidine cyclo-ligase: purM (CBOVI_08520).
- Aminoimidazole ribotide <=> 5-Carboxyamino-1-(5-phospho-D-ribosyl)imidazole. ATP + Aminoimidazole ribotide + HCO3- <=> ADP + Orthophosphate + 5-Carboxyamino-1-(5-phospho-D-ribosyl)imidazole (R07404, EC 6.3.4.18). Catalysed by 5-(carboxyamino)imidazole ribonucleotide synthase: purK (CBOVI_02625).
- 5-Carboxyamino-1-(5-phospho-D-ribosyl)imidazole <=> 1-(5-Phospho-D-ribosyl)-5-amino-4-imidazolecarboxylate (R07405, EC 5.4.99.18). Catalysed by 5-(carboxyamino)imidazole ribonucleotide mutase: purE (CBOVI_02630).
- 1-(5-Phospho-D-ribosyl)-5-amino-4-imidazolecarboxylate <=> 1-(5'-Phosphoribosyl)-5-amino-4-(N-succinocarboxamide)-imidazole. ATP + 1-(5-Phospho-D-ribosyl)-5-amino-4-imidazolecarboxylate + L-Aspartate <=> ADP + Orthophosphate + 1-(5'-Phosphoribosyl)-5-amino-4-(N-succinocarboxamide)-imidazole (R04591, EC 6.3.2.6). Catalysed by phosphoribosylaminoimidazole-succinocarboxamide synthase: purC (CBOVI_08575).
- 1-(5'-Phosphoribosyl)-5-amino-4-(N-succinocarboxamide)-imidazole <=> 1-(5'-Phosphoribosyl)-5-amino-4-imidazolecarboxamide. 1-(5'-Phosphoribosyl)-5-amino-4-(N-succinocarboxamide)-imidazole <=> Fumarate + 1-(5'-Phosphoribosyl)-5-amino-4-imidazolecarboxamide (R04559, EC 4.3.2.2). Catalysed by adenylosuccinate lyase: purB (CBOVI_08600).
- 1-(5'-Phosphoribosyl)-5-amino-4-imidazolecarboxamide <=> 1-(5'-Phosphoribosyl)-5-formamido-4-imidazolecarboxamide. 10-Formyltetrahydrofolate + 1-(5'-Phosphoribosyl)-5-amino-4-imidazolecarboxamide <=> Tetrahydrofolate + 1-(5'-Phosphoribosyl)-5-formamido-4-imidazolecarboxamide (R04560, EC 2.1.2.3). Catalysed by phosphoribosylaminoimidazolecarboxamide formyltransferase / IMP cyclohydrolase: purH.
- 5'-Phosphoribosylglycinamide <=> 5'-Phosphoribosyl-N-formylglycinamide. Formate + ATP + 5'-Phosphoribosylglycinamide <=> ADP + Orthophosphate + 5'-Phosphoribosyl-N-formylglycinamide (R06974, EC 6.3.1.21). Catalysed by phosphoribosylglycinamide formyltransferase 2: purT (CBOVI_09155).
- (2S,3S)-3-Hydroxy-2-methylbutanoyl-CoA <=> 2-Methylacetoacetyl-CoA. (2S,3S)-3-Hydroxy-2-methylbutanoyl-CoA + NAD+ <=> 2-Methylacetoacetyl-CoA + NADH + H+ (R04203, EC 1.1.1.35). Catalysed by 3-hydroxyacyl-CoA dehydrogenase / enoyl-CoA hydratase / 3-hydroxybutyryl-CoA epimerase: fadJ.
- (2S,3S)-3-Hydroxy-2-methylbutanoyl-CoA <=> 2-Methylbut-2-enoyl-CoA. (2S,3S)-3-Hydroxy-2-methylbutanoyl-CoA <=> 2-Methylbut-2-enoyl-CoA + H2O (R04204, EC 4.2.1.17). Catalysed by enoyl-CoA hydratase: echA8; 3-hydroxyacyl-CoA dehydrogenase / enoyl-CoA hydratase / 3-hydroxybutyryl-CoA epimerase: fadJ.
- 2-Octaprenyl-6-methoxy-1,4-benzoquinone <=> 2-Octaprenyl-3-methyl-6-methoxy-1,4-benzoquinone. 2-Octaprenyl-6-methoxy-1,4-benzoquinone + S-Adenosyl-L-methionine <=> 2-Octaprenyl-3-methyl-6-methoxy-1,4-benzoquinone + S-Adenosyl-L-homocysteine (R04990). Catalysed by demethylmenaquinone methyltransferase / 2-methoxy-6-polyprenyl-1,4-benzoquinol methylase: ubiE.
- Very-long-chain acyl-CoA <=> Very-long-chain alpha-carboxyacyl-CoA. ATP + Very-long-chain acyl-CoA + HCO3- <=> ADP + Orthophosphate + Very-long-chain alpha-carboxyacyl-CoA (R13256, EC 6.4.1.-). Catalysed by acetyl-CoA/propionyl-CoA/long-chain acyl-CoA carboxylase, biotin carboxylase, biotin carboxyl carrier protein: accA1; propionyl-CoA/long-chain acyl-CoA carboxylase carboxyl transferase subunit: accD1; acyl-CoA carboxylase epsilon subunit: CBOVI_02605.
- Trehalose mycolic-beta-ketoester <=> Trehalose monomycolate. Trehalose monomycolate + NADP+ <=> Trehalose mycolic-beta-ketoester + NADPH + H+ (R13276). Catalysed by mycolic acid reductase: ydfG (CBOVI_07760).
- UDP-glucose <=> D-Glucose 1-phosphate. UTP + D-Glucose 1-phosphate <=> Diphosphate + UDP-glucose (R00289, EC 2.7.7.9). Catalysed by UTP--glucose-1-phosphate uridylyltransferase: gtaB (CBOVI_03130).
- Sucrose <=> D-Fructose. Sucrose + H2O <=> D-Fructose + D-Glucose (R00801, EC 3.2.1.26). Catalysed by beta-fructofuranosidase: CBOVI_03745.
- UDP-glucose <=> alpha,alpha'-Trehalose 6-phosphate. UDP-glucose + alpha-D-Glucose 6-phosphate <=> UDP + alpha,alpha'-Trehalose 6-phosphate (R02737, EC 2.4.1.15). Catalysed by trehalose 6-phosphate synthase: otsA (CBOVI_08685).
- alpha,alpha'-Trehalose 6-phosphate <=> alpha,alpha-Trehalose. alpha,alpha'-Trehalose 6-phosphate + H2O <=> alpha,alpha-Trehalose + Orthophosphate (R02778, EC 3.1.3.12). Catalysed by trehalose 6-phosphate phosphatase: otsB (CBOVI_08695).
- Enzyme N6-(dihydrolipoyl)lysine + NAD+ <=> Enzyme N6-(lipoyl)lysine + NADH + H+ (R07618, EC 1.8.1.4). Catalysed by dihydrolipoyl dehydrogenase: lpd.

Other genes on the map
- pvdA1 (CBOVI_00280): L-ornithine 5-monooxygenase [K10531; EC 1.14.13.195, 1.14.13.196]
- pvdA2 (CBOVI_10155): L-ornithine 5-monooxygenase [K10531; EC 1.14.13.195, 1.14.13.196]
- ppsA (CBOVI_09750): polyketide synthase 13 [K12437]

The pathway described above: Biosynthesis of secondary metabolites - Corynebacterium bovis
KEGG pathway cbov01110

Modules complete in this genome
- Valine/isoleucine biosynthesis, pyruvate => valine / 2-oxobutanoate => isoleucine (M00019)
- Cysteine biosynthesis, serine => cysteine (M00021)
- Glyoxylate cycle (M00012)
- Threonine biosynthesis, aspartate => homoserine => threonine (M00018)
- Leucine biosynthesis, 2-oxoisovalerate => 2-oxoisocaproate (M00432)
- dTDP-L-Rha biosynthesis, Glc-1P => dTDP-L-Rha (M00793)

Related pathways
- Glycolysis / Gluconeogenesis; Citrate cycle (TCA cycle); Pentose phosphate pathway; Ubiquinone and other terpenoid-quinone biosynthesis; Arginine biosynthesis; Purine metabolism; Alanine, aspartate and glutamate metabolism; Glycine, serine and threonine metabolism; Monobactam biosynthesis; Cysteine and methionine metabolism; Valine, leucine and isoleucine degradation; Valine, leucine and isoleucine biosynthesis; Lysine biosynthesis; Carbapenem biosynthesis; Histidine metabolism; Tryptophan metabolism; Phenylalanine, tyrosine and tryptophan biosynthesis; Novobiocin biosynthesis; Phenazine biosynthesis; Cyanoamino acid metabolism; Starch and sucrose metabolism; Streptomycin biosynthesis; Polyketide sugar unit biosynthesis; Acarbose and validamycin biosynthesis; Glycerophospholipid metabolism; alpha-Linolenic acid metabolism; Glyoxylate and dicarboxylate metabolism; Butanoate metabolism; Riboflavin metabolism; Pantothenate and CoA biosynthesis; Porphyrin metabolism; Terpenoid backbone biosynthesis; Carotenoid biosynthesis; Biosynthesis of various antibiotics; Biosynthesis of siderophore group nonribosomal peptides; Biosynthesis of type II polyketide products
